One subsystem of AGORA2 Escherichia coli KTE206, a genome-scale metabolic model of Escherichia coli KTE206, version 2.01: 16 reactions and 21 genes.

1. ATP:2-deoxy-5-hydroxymethylcytidine-5-diphosphate phosphotransferase
   2-Deoxy-5-hydroxymethylcytidine-5-diphosphate + ATP <=> 2-Deoxy-5-hydroxymethylcytidine-5-triphosphate + ADP  (cytosol)
   Genes: WP_000963841.1

2. Cytosine Deaminase, EC 3.5.4.1
   cytosine + H2O + H+ => Ammonium + uracil  (cytosol)
   Genes: WP_001298549.1 or A15M_RS19785

3. Pyrimidine-Nucleoside Phosphorylase (Uracil), EC 2.4.2.2, 2.4.2.3
   phosphate + Uridine <=> alpha-D-Ribose 1-phosphate + uracil  (cytosol)
   Genes: WP_000045178.1 or A15M_RS02925

4. dCTP aminohydrolase (dUMP-forming)
   dCTP + 2 H2O => dUMP + Ammonium + Diphosphate  (cytosol)
   Genes: A15M_RS11295 or WP_000553553.1

5. 5-Nucleotidase (dUMP), EC 3.1.3.5, 3.1.3.89
   dUMP + H2O => Deoxyuridine + phosphate  (cytosol)
   Genes: (A15M_RS02390 or A15M_RS02380 or A15M_RS19175) or A15M_RS08645

6. Dihydropyrimidinase (5, 6-Dihydrouracil), EC 3.5.2.2
   5,6-dihydrouracil + H2O => N-carbamoyl-beta-alaninate + H+  (cytosol)
   Genes: A15M_RS01220 or A15M_RS12240

7. Dihydropyrimidinase (Dihydrothymine), EC 3.5.2.2
   5,6-dihydrothymine + H2O => 3-Ureidoisobutyrate + H+  (cytosol)
   Genes: A15M_RS01220 or A15M_RS12240

8. DUTP Diphosphatase, EC 3.6.1.-, 3.6.1.23, 3.6.1.9
   dUTP + H2O => dUMP + H+ + Diphosphate  (cytosol)
   Genes: (WP_000976070.1 or A15M_RS04015) or (A15M_RS06815 or WP_001305111.1 or WP_000892317.1)

9. 5-Methylcytosine aminohydrolase, EC 3.5.4.1
   5-Methylcytosine + H2O + H+ => Ammonium + Thymine  (cytosol)
   Genes: A15M_RS19785 or WP_001298549.1

10. Thymidine Phosphorylase, EC 2.4.2.2, 2.4.2.4
   phosphate + Thymidine <=> 2-Deoxy-D-ribose 1-phosphate + Thymine  (cytosol)
   Genes: WP_000477849.1 or A15M_RS22105

11. 5-Nucleotidase (UMP), EC 3.1.3.5
   H2O + UMP => phosphate + Uridine  (cytosol)
   Genes: A15M_RS19175 or A15M_RS02390 or A15M_RS02380

12. 5-Nucleotidase (dCMP), EC 3.1.3.5, 3.1.3.89
   dCMP + H2O => Deoxycytidine + phosphate  (cytosol)
   Genes: A15M_RS02390 or A15M_RS02380 or A15M_RS19175

13. Deoxycytidine Deaminase, EC 3.5.4.5
   Deoxycytidine + H2O + H+ => Deoxyuridine + Ammonium  (cytosol)
   Genes: (WP_000553553.1 or A15M_RS11295) or A15M_RS18940

14. 5-Nucleotidase (CMP), EC 3.1.3.5, 3.1.3.91
   CMP + H2O => Cytidine + phosphate  (cytosol)
   Genes: A15M_RS19175 or A15M_RS02380 or A15M_RS02390

15. Cytidine Deaminase, EC 3.5.4.5
   Cytidine + H2O + H+ => Ammonium + Uridine  (cytosol)
   Genes: (WP_000553553.1 or A15M_RS11295) or A15M_RS18940

16. 5-Nucleotidase (dTMP), EC 3.1.3.35, 3.1.3.5, 3.1.3.89
   dTMP + H2O => phosphate + Thymidine  (cytosol)
   Genes: A15M_RS19175 or A15M_RS02380 or A15M_RS02390

Subsystem: Pyrimidine catabolism